One subsystem of model_modified (SysBioChalmers/EnzymeConstrained_humanModels), a genome-scale metabolic model of Homo sapiens: 16 reactions and 13 genes.

1. HMR_1573, EC 2.3.3.10
   acetoacetyl-CoA + acetyl-CoA + H2O -> CoA + H+ + HMG-CoA  (mitochondria)
   Genes: HMGCS2
   Evidence: PMID 11479731, 11087424, 11108725, 1358203, 7893153

2. HMR_6901, EC 2.5.1.91
   farnesyl-PP + 7 isopentenyl-pPP -> all-trans-decaprenyl-diphosphate + 7 PPi  (cytosol)
   Genes: PDSS1 or PDSS2

3. HMR_6903, EC 2.5.1.39
   4-hydroxybenzoate + all-trans-decaprenyl-diphosphate -> 3-decaprenyl-4-hydroxybenzoate + PPi  (mitochondria)
   Genes: COQ2

4. HMR_6904, EC 1.14.13.-
   3-decaprenyl-4-hydroxybenzoate + H+ + NADPH + O2 -> 3,4-dihydroxy-5-all-trans-decaprenylbenzoate + H2O + NADP+  (mitochondria)
   Genes: COQ6

5. HMR_6905, EC 2.1.1.114
   3,4-dihydroxy-5-all-trans-decaprenylbenzoate + SAM -> 3-methoxy-4-hydroxy-5-all-trans-decaprenylbenzoate + H+ + SAH  (mitochondria)
   Genes: COQ3

6. HMR_6906, EC 4.1.1.-
   3-methoxy-4-hydroxy-5-all-trans-decaprenylbenzoate + H+ -> 2-methoxy-6-(all-trans-decaprenyl)phenol + CO2  (mitochondria)

7. HMR 6907, EC 1.14.13.-
   2-methoxy-6-(all-trans-decaprenyl)phenol + 3 H+ + NADPH + O2 -> 2-methoxy-6-all trans-decaprenyl-2-methoxy-1,4-benzoquinol + H2O + NADP+  (mitochondria)
   Genes: COQ6

8. 2-Methoxy-6-Polyprenyl-1, 4-Benzoquinol Methylase, EC 2.1.1.201
   2-methoxy-6-all trans-decaprenyl-2-methoxy-1,4-benzoquinol + SAM -> 6-methoxy-3-methyl-2-all-trans-decaprenyl-1,4-benzoquinol + H+ + SAH  (mitochondria)
   Genes: COQ5

9. HMR 6909, EC 1.14.-.-
   6-methoxy-3-methyl-2-all-trans-decaprenyl-1,4-benzoquinol + H+ + NADPH + O2 -> 3-demethylubiquinol-10 + H2O + NADP+  (mitochondria)
   Genes: COQ7

10. 3-Demethylubiquinol 3-O-Methyltransferase, EC 2.1.1.64
   3-demethylubiquinol-10 + SAM -> 2 H+ + SAH + ubiquinol  (mitochondria)
   Genes: COQ3

11. HMR_7165
   cysteine -> L-cysteine + H2O  (cytosol)

12. HMR_7166, EC 2.5.1.58
   L-cysteine + farnesyl-PP -> PPi + S-farnesyl-protein  (cytosol)
   Genes: FNTA and FNTB

13. HMR_7167, EC 3.4.22.-
   H2O + S-farnesyl-protein -> S-farnesyl-L-cysteine  (cytosol)
   Genes: ZMPSTE24

14. HMR_7168, EC 2.1.1.100
   S-farnesyl-L-cysteine + SAM -> S-farnesyl-L-cysteine-methyl ester + H+ + SAH  (cytosol)
   Genes: ICMT

15. HMR_7169
   S-farnesyl-L-cysteine-methyl ester + H2O -> farnesylcysteine  (cytosol)

16. HMR_7170, EC 1.8.3.5, 1.8.3.6
   farnesylcysteine + H2O + O2 -> 2-trans,6-trans-farnesal + cysteine + H2O2  (cytosol)
   Genes: PCYOX1

Genes: HMGCS2, PDSS1, PDSS2, COQ2, COQ6, COQ3, COQ5, COQ7, FNTA, FNTB, ZMPSTE24, ICMT, PCYOX1

Subsystem: Terpenoid backbone biosynthesis